Phenylalanine, tyrosine and tryptophan biosynthesis in an organism or community that the file does not name
Subsystem of iCS1224 (CarolinSchulte/Rlv3481-lifestyles), a genome-scale metabolic model of an organism or community that the file does not name. It holds 19 reactions and 26 genes.
The model file names no subsystems; reactions are grouped by the subsystem or pathway that their identifiers have in BiGG, VMH, KEGG or MetaCyc, so a group may be only a fragment of its pathway.

1. L-Arogenate hydro-lyase (decarboxylating), EC 4.2.1.51
   H+ + Pretyrosine -> H2O + CO2 + L-Phenylalanine  (cytosol_0)
   Genes: RL_RS00750
   Note: Gene required for growth in minimal media

2. L-arogenate oxioreductase, EC 1.3.1.43
   NAD + Pretyrosine -> NADH + CO2 + L-Tyrosine  (cytosol_0)
   Genes: RL_RS22365
   Note: Gene required for growth in minimal media

3. DAHP synthetase, EC 2.5.1.54
   H2O + Phosphoenolpyruvate + D-Erythrose4-phosphate -> Phosphate + DAHP  (cytosol_0)
   Genes: RL_RS13905 or RL_RS13870
   Note: Both genes non-essential in minimal media

4. 3-dehydroquinate synthase, EC 4.2.3.4
   DAHP -> Phosphate + 5-Dehydroquinate  (cytosol_0)
   Genes: RL_RS22445
   Note: Gene required for growth in minimal media

5. 3-dehydroquinate dehydratase, EC 4.2.1.10
   5-Dehydroquinate -> H2O + 3-Dehydroshikimate  (cytosol_0)
   Genes: RL_RS10845
   Note: Gene required for growth in minimal media

6. shikimate 5-dehydrogenase, EC 1.1.1.25
   NADP + Shikimate <-> NADPH + H+ + 3-Dehydroshikimate  (cytosol_0)
   Genes: RL_RS00015
   Note: Gene required for growth in minimal media

7. shikimate kinase, EC 2.7.1.71
   ATP + Shikimate -> ADP + H+ + 3-phosphoshikimate  (cytosol_0)
   Genes: RL_RS22450
   Note: Gene required for growth in minimal media

8. 3-phosphoshikimate 1-carboxyvinyltransferase, EC 2.5.1.19
   Phosphoenolpyruvate + 3-phosphoshikimate <-> Phosphate + 5-O--1-Carboxyvinyl-3-phosphoshikimate  (cytosol_0)
   Genes: RL_RS00575 and RL_RS04925
   Note: Genes required for growth on minimal media

9. chorismate synthase, EC 4.2.3.5
   5-O--1-Carboxyvinyl-3-phosphoshikimate -> Phosphate + Chorismate  (cytosol_0)
   Genes: RL_RS05235
   Note: Gene required for growth in minimal media

10. anthranilate synthase, EC 4.1.3.27
   NH3 + Chorismate -> H2O + Pyruvate + H+ + Anthranilate  (cytosol_0)
   Genes: RL_RS18130
   Note: Gene required for growth in minimal media

11. anthranilate phosphoribosyltransferase, EC 2.4.2.18
   Anthranilate + PRPP -> PPi + N-5-phosphoribosyl-anthranilate  (cytosol_0)
   Genes: RL_RS12845
   Note: Gene required for growth in minimal media

12. phosphoribosylanthranilate isomerase, EC 5.3.1.24
   N-5-phosphoribosyl-anthranilate -> 1-(2-carboxyphenylamino)-1-deoxyribulose 5-phosphate  (cytosol_0)
   Genes: RL_RS00100
   Note: Gene required for growth in minimal media

13. indole-3-glycerol phosphate synthase, EC 4.1.1.48
   H+ + 1-(2-carboxyphenylamino)-1-deoxyribulose 5-phosphate -> H2O + CO2 + Indoleglycerol phosphate  (cytosol_0)
   Genes: RL_RS12850
   Note: Gene required for growth in minimal media

14. indoleglycerolphosphate aldolase, EC 4.1.2.8
   Indoleglycerol phosphate -> Glyceraldehyde3-phosphate + indol  (cytosol_0)
   Genes: RL_RS00105
   Note: Gene required for growth in minimal media

15. L-Serine hydro-lyase (adding indoleglycerol-phosphate), EC 4.2.1.122
   L-Serine + indol -> H2O + L-Tryptophan  (cytosol_0)
   Genes: RL_RS00110
   Note: Gene required for growth in minimal media

16. Chorismate pyruvatemutase, EC 5.4.99.5
   Chorismate -> Prephenate  (cytosol_0)
   Genes: RL_RS23430
   Note: Gene required for growth in minimal media

17. prephenate dehydratase, EC 4.2.1.51
   H+ + Prephenate -> H2O + CO2 + Phenylpyruvate  (cytosol_0)
   Genes: RL_RS00750
   Note: Gene required for growth in minimal media

18. prephenate dehydrogenase, EC 1.3.1.13
   NADP + Prephenate -> NADPH + CO2 + p-hydroxyphenylpyruvate  (cytosol_0)
   Genes: RL_RS22365
   Note: Gene required for growth in minimal media

19. prephenate transaminase, EC 2.6.1.79
   2-Oxoglutarate + Pretyrosine <-> L-Glutamate + Prephenate  (cytosol_0)
   Genes: RL_RS17735 or RL_RS10875 or RL_RS23045 or RL_RS27700 or RL_RS29230 or RL_RS23840 or RL_RS07695 or RL_RS22370

Genes: RL_RS00750, RL_RS00110, RL_RS22365, RL_RS18130, RL_RS12845, RL_RS05235, RL_RS23430, RL_RS13905, RL_RS13870, RL_RS00105, RL_RS22450, RL_RS00015, RL_RS22445, RL_RS10845, RL_RS00575, RL_RS04925, RL_RS12850, RL_RS00100, RL_RS17735, RL_RS10875, RL_RS23045, RL_RS27700, RL_RS29230, RL_RS23840, RL_RS07695, RL_RS22370